L_paracasei (cdanielmachado/carveme_paper): Pyrimidine metabolism
Organism: an organism or community that the file does not name
4 reactions and 3 genes.
The model file names no subsystems; reactions are grouped by the subsystem or pathway that their identifiers have in BiGG, VMH, KEGG or MetaCyc, so a group may be only a fragment of its pathway.

- DCMP + H+ + H2O <-> DUMP + Ammonium in the cytosol. DCMP deaminase (EC 3.5.4.12), encoded by ATCCSD5275_01257.
- Cytosine + Alpha-D-Ribose 1-phosphate -> Cytidine + Phosphate in the cytosol. Pyrimidine-nucleoside phosphorylase (cytosine) (EC 2.4.2.2), encoded by ATCCSD5275_01983.
- Cytidine + ITP -> CMP + H+ + IDP in the cytosol. ITP:cytidine 5'-phosphotransferase (EC 2.7.1.48), encoded by ATCCSD5275_01438.
- ITP + Uridine -> H+ + IDP + UMP in the cytosol. Uridine kinase (ITP:Uridine) (EC 2.7.1.48), encoded by ATCCSD5275_01438.